One subsystem of RA10 (SystemsBioinformatics/pub-data), a genome-scale metabolic model of Pseudomonas putida KT2440: 6 reactions and 7 genes.

reaction | equation | compartment | EC | gene rule | PMID
dihydroorotate dehydrogenase | (S)-dihydroorotate + ETR-Quinones -> ETR-Quinols + orotate | system | 1.3.5.2 | PP_2095 | -
orotate phosphoribosyltransferase | orotidine 5'-phosphate + diphosphate <-> orotate + 5-phospho-alpha-D-ribose 1-diphosphate | system | 2.4.2.10 | PP_5291 | -
carbamoyl phosphate synthase;carbamoyl-phosphate synthetase;glutamine-dependent carbamoyl-phosphate synthase;carbamoyl-phosphate synthase (glutamine-hydrolysing);carbamoyl phosphate synthetase | 2 ATP + L-glutamine + hydrogencarbonate + H2O -> 2 ADP + carbamoyl phosphate + L-glutamate + 2 H+ + phosphate | system | 6.3.5.5 | PP_4723 or PP_4724 | -
aspartate carbamoyltransferase;aspartate transcarbamylase | carbamoyl phosphate + L-aspartate <-> N-carbamoyl-L-aspartate + H+ + phosphate | system | 2.1.3.2 | PP_4998 | -
dihydrooratase;dihydroorotase | (S)-dihydroorotate + H2O <-> N-carbamoyl-L-aspartate + H+ | system | 3.5.2.3 | PP_1086 | -
orotidine 5'-phosphate decarboxylase;orotidine-5'-phosphate decarboxylase | orotidine 5'-phosphate + H+ -> CO2 + UMP | system | 4.1.1.23 | PP_1815 | -

Subsystem: UMP biosynthesis I